Tyrosine metabolism in [Clostridium] methylpentosum (metagenomic species pangenome msp_0150c)
Subsystem of Gut microbiome atlas model msp_0150c, a genome-scale metabolic model of [Clostridium] methylpentosum (metagenomic species pangenome msp_0150c). It holds 5 reactions.
The model file names no subsystems; reactions are grouped by the subsystem or pathway that their identifiers have in BiGG, VMH, KEGG or MetaCyc, so a group may be only a fragment of its pathway.

reaction | equation | compartment | EC | gene rule | PMID
rxn00801: 3-Fumarylpyruvate acylhydrolase | H2O + 3-Fumarylpyruvate -> Pyruvate + H+ + Fumarate | cytosol | 3.7.1.5 | - | -
rxn01715: Tyramine:oxygen oxidoreductase(deaminating)(flavin-containing) | H2O + O2 + Tyramine -> NH3 + H2O2 + 4-Hydroxyphenylacetaldehyde | cytosol | 1.4.3.4, 1.4.3.6, 1.4.99.4, 1.4.3.21 | - | -
rxn01946: 4-Hydroxyphenylacetate:CoA ligase (AMP-forming) | ATP + CoA + H+ + 4-Hydroxyphenylacetate -> PPi + AMP + 4-Hydroxyphenylacetyl-CoA | cytosol | 6.2.1.30, 6.2.1.- | - | -
rxn02993: 4-(2-Aminoethyl)-1,2-benzenediol:oxygen | H2O + O2 + Dopamine -> NH3 + H2O2 + Protocatechuatealdehyde | cytosol | 1.4.3.4, 1.4.3.6, 1.4.99.4, 1.4.3.21 | - | -
rxn03333: 3,4-Dihydroxyphenylethyleneglycol:NAD+ oxidoreductase | NADH + H+ + 3,4-Dihydroxymandelaldehyde -> NAD + 3,4-Dihydroxyphenylethyleneglycol | cytosol | 1.1.1.1 | - | -